Metabolic pathways - Halomonas piscis (part 3 of 7)
KEGG pathway hpis01100
Organism: Halomonas piscis (Prokaryotes > Bacteria > other Gammaproteobacteria > Halomonas)
Derived from the reference map by orthology, which does not show that the pathway is active here.

## Adenine ribonucleotide degradation, AMP => Urate (module M00958, complete in this genome)
(4) Adenosine <=> Inosine. Adenosine + H2O <=> Inosine + Ammonia (R01560, EC 3.5.4.4). Catalysed by purine-nucleoside/S-methyl-5'-thioadenosine phosphorylase / adenosine deaminase: pgeF (P1P91_02710).
(5) Inosine <=> Hypoxanthine. Inosine + Orthophosphate <=> Hypoxanthine + alpha-D-Ribose 1-phosphate (R01863, EC 2.4.2.1). Catalysed by purine-nucleoside/S-methyl-5'-thioadenosine phosphorylase / adenosine deaminase: pgeF.
(6) Hypoxanthine <=> Xanthine. Hypoxanthine + NAD+ + H2O <=> Xanthine + NADH + H+ (R01768, EC 1.17.1.4). Catalysed by xanthine dehydrogenase small subunit: xdhA (P1P91_01835); xanthine dehydrogenase large subunit: xdhB (P1P91_01830).
(7) Xanthine <=> Urate. Xanthine + NAD+ + H2O <=> Urate + NADH + H+ (R02103, EC 1.17.1.4). Catalysed by xanthine dehydrogenase small subunit: xdhA; xanthine dehydrogenase large subunit: xdhB.

## Guanine ribonucleotide biosynthesis, IMP => GDP,GTP (module M00050, complete in this genome)
(1) IMP <=> Xanthosine 5'-phosphate. IMP + NAD+ + H2O <=> Xanthosine 5'-phosphate + NADH + H+ (R01130, EC 1.1.1.205). Catalysed by IMP dehydrogenase: guaB (P1P91_11555).
(2) Xanthosine 5'-phosphate <=> GMP. ATP + Xanthosine 5'-phosphate + Ammonia <=> AMP + Diphosphate + GMP (R01230, EC 6.3.5.2). Catalysed by GMP synthase (glutamine-hydrolysing): P1P91_10525, guaA (P1P91_11550). Alternatively: ATP + Xanthosine 5'-phosphate + L-Glutamine + H2O <=> AMP + Diphosphate + GMP + L-Glutamate (R01231, EC 6.3.5.2). Catalysed by GMP synthase (glutamine-hydrolysing): P1P91_10525, guaA.
(3) GMP <=> GDP. ATP + GMP <=> ADP + GDP (R00332, EC 2.7.4.8). Catalysed by guanylate kinase: gmk (P1P91_01320).
(4) GDP <=> GTP. ATP + GDP <=> ADP + GTP (R00330, EC 2.7.4.6). Catalysed by nucleoside-diphosphate kinase: ndk.

## Pyrimidine ribonucleotide biosynthesis, UMP => UDP/UTP,CDP/CTP (module M00052, complete in this genome)
(1) UMP <=> UDP. ATP + UMP <=> ADP + UDP (R00158, EC 2.7.4.22). Catalysed by uridylate kinase: pyrH (P1P91_03535).
(2) UDP <=> UTP. ATP + UDP <=> ADP + UTP (R00156, EC 2.7.4.6). Catalysed by nucleoside-diphosphate kinase: ndk.
(3) UTP <=> CTP. ATP + UTP + Ammonia <=> ADP + Orthophosphate + CTP (R00571, EC 6.3.4.2). Catalysed by CTP synthase: P1P91_11760. Alternatively: ATP + UTP + L-Glutamine + H2O <=> ADP + Orthophosphate + CTP + L-Glutamate (R00573, EC 6.3.4.2). Catalysed by CTP synthase: P1P91_11760.
(4) CTP <=> CDP. ATP + CDP <=> ADP + CTP (R00570, EC 2.7.4.6). Catalysed by nucleoside-diphosphate kinase: ndk.

## Ectoine biosynthesis, aspartate => ectoine (module M00033, complete in this genome)
(1) L-Aspartate <=> 4-Phospho-L-aspartate. Reaction R00480 (P1P91_11710), as in step 1 of module M00016.
(2) 4-Phospho-L-aspartate <=> L-Aspartate 4-semialdehyde. Reaction R02291 (asd), as in step 2 of module M00016.
(3) L-Aspartate 4-semialdehyde <=> L-2,4-Diaminobutanoate. L-Glutamate + L-Aspartate 4-semialdehyde <=> 2-Oxoglutarate + L-2,4-Diaminobutanoate (R06977, EC 2.6.1.76). Catalysed by diaminobutyrate-2-oxoglutarate transaminase: ectB (P1P91_08410).
(4) L-2,4-Diaminobutanoate <=> N(gamma)-Acetyldiaminobutyrate. L-2,4-Diaminobutanoate + Acetyl-CoA <=> N(gamma)-Acetyldiaminobutyrate + CoA (R06978, EC 2.3.1.178). Catalysed by L-2,4-diaminobutyric acid acetyltransferase: ectA (P1P91_08415), P1P91_12105.
(5) N(gamma)-Acetyldiaminobutyrate <=> Ectoine. N(gamma)-Acetyldiaminobutyrate <=> H2O + Ectoine (R06979, EC 4.2.1.108). Catalysed by L-ectoine synthase: P1P91_00395, P1P91_08405, P1P91_12095, P1P91_13175.

## ADP-LDmanHep biosynthesis, sedoheptulose-7P => ADP-LDmanHep (module M00064, complete in this genome)
(1) Sedoheptulose 7-phosphate <=> D-glycero-beta-D-manno-Heptose 7-phosphate (R05645, EC 5.3.1.28). Catalysed by D-sedoheptulose 7-phosphate isomerase: P1P91_07030.
(2) D-glycero-beta-D-manno-Heptose 7-phosphate <=> D-glycero-beta-D-manno-Heptose 1,7-bisphosphate. ATP + D-glycero-beta-D-manno-Heptose 7-phosphate <=> ADP + D-glycero-beta-D-manno-Heptose 1,7-bisphosphate (R05646, EC 2.7.1.167). Catalysed by D-beta-D-heptose 7-phosphate kinase / D-beta-D-heptose 1-phosphate adenosyltransferase: hldE (P1P91_14965).
(3) D-glycero-beta-D-manno-Heptose 1,7-bisphosphate <=> D-glycero-beta-D-manno-Heptose 1-phosphate. D-glycero-beta-D-manno-Heptose 1,7-bisphosphate + H2O <=> D-glycero-beta-D-manno-Heptose 1-phosphate + Orthophosphate (R05647, EC 3.1.3.82). Catalysed by D-glycero-D-manno-heptose 1,7-bisphosphate phosphatase: gmhB (P1P91_00365).
(4) D-glycero-beta-D-manno-Heptose 1-phosphate <=> ADP-D-glycero-beta-D-manno-heptose. ATP + D-glycero-beta-D-manno-Heptose 1-phosphate <=> Diphosphate + ADP-D-glycero-beta-D-manno-heptose (R05644, EC 2.7.7.70). Catalysed by D-beta-D-heptose 7-phosphate kinase / D-beta-D-heptose 1-phosphate adenosyltransferase: hldE.
(5) ADP-D-glycero-beta-D-manno-heptose <=> ADP-L-glycero-beta-D-manno-heptose (R05176, EC 5.1.3.20). Catalysed by ADP-L-glycero-D-manno-heptose 6-epimerase: rfaD (P1P91_00345).

## Pantothenate biosynthesis, valine/L-aspartate => pantothenate (module M00119, complete in this genome)
(1) L-Valine <=> 3-Methyl-2-oxobutanoic acid. Reaction R01214 (P1P91_03720), as in step 5 of module M00019.
(2) 3-Methyl-2-oxobutanoic acid <=> 2-Dehydropantoate. 5,10-Methylenetetrahydrofolate + 3-Methyl-2-oxobutanoic acid + H2O <=> Tetrahydrofolate + 2-Dehydropantoate (R01226, EC 2.1.2.11). Catalysed by 3-methyl-2-oxobutanoate hydroxymethyltransferase: panB (P1P91_02935).
(3) 2-Dehydropantoate <=> (R)-Pantoate. (R)-Pantoate + NADP+ <=> 2-Dehydropantoate + NADPH + H+ (R02472, EC 1.1.1.169). Catalysed by 2-dehydropantoate 2-reductase: P1P91_07500.
(4) New starting compound: L-Aspartate <=> beta-Alanine. L-Aspartate <=> beta-Alanine + CO2 (R00489, EC 4.1.1.11). Catalysed by aspartate 1-decarboxylase: P1P91_02925.
(5) (R)-Pantoate + beta-Alanine <=> Pantothenate. ATP + (R)-Pantoate + beta-Alanine <=> AMP + Diphosphate + Pantothenate (R02473, EC 6.3.2.1). Catalysed by pantoate--beta-alanine ligase: panC (P1P91_02930).

## Pentose phosphate pathway, non-oxidative phase, fructose-6P => ribose-5P (module M00007, complete in this genome)
(1) D-Fructose 6-phosphate + D-Glyceraldehyde 3-phosphate <=> D-Erythrose 4-phosphate + D-Xylulose 5-phosphate (R01067, EC 2.2.1.1). Catalysed by transketolase: tkt (P1P91_14615).
(2) D-Erythrose 4-phosphate + D-Fructose 6-phosphate <=> Sedoheptulose 7-phosphate + D-Glyceraldehyde 3-phosphate. Sedoheptulose 7-phosphate + D-Glyceraldehyde 3-phosphate <=> D-Erythrose 4-phosphate + D-Fructose 6-phosphate (R08575, EC 2.2.1.2). Catalysed by transaldolase: tal (P1P91_10090).
(3) Sedoheptulose 7-phosphate + D-Glyceraldehyde 3-phosphate <=> D-Ribose 5-phosphate + D-Xylulose 5-phosphate (R01641, EC 2.2.1.1). Catalysed by transketolase: tkt.
(4) D-Xylulose 5-phosphate <=> D-Ribulose 5-phosphate. D-Ribulose 5-phosphate <=> D-Xylulose 5-phosphate (R01529, EC 5.1.3.1). Catalysed by ribulose-phosphate 3-epimerase: rpe (P1P91_10430).
(5) D-Ribulose 5-phosphate <=> D-Ribose 5-phosphate. D-Ribose 5-phosphate <=> D-Ribulose 5-phosphate (R01056, EC 5.3.1.6). Catalysed by ribose 5-phosphate isomerase A: rpiA (P1P91_14950).

## Coenzyme A biosynthesis, pantothenate => CoA (module M00120, complete in this genome)
(1) Pantothenate <=> D-4'-Phosphopantothenate. ATP + Pantothenate <=> ADP + D-4'-Phosphopantothenate (R03018, EC 2.7.1.33). Catalysed by type III pantothenate kinase: P1P91_02160.
(2) D-4'-Phosphopantothenate <=> (R)-4'-Phosphopantothenoyl-L-cysteine. CTP + D-4'-Phosphopantothenate + L-Cysteine <=> CMP + Diphosphate + (R)-4'-Phosphopantothenoyl-L-cysteine (R04231, EC 6.3.2.5). Catalysed by phosphopantothenoylcysteine decarboxylase / phosphopantothenate---cysteine ligase: coaBC (P1P91_03465).
(3) (R)-4'-Phosphopantothenoyl-L-cysteine <=> Pantetheine 4'-phosphate. (R)-4'-Phosphopantothenoyl-L-cysteine <=> Pantetheine 4'-phosphate + CO2 (R03269, EC 4.1.1.36). Catalysed by phosphopantothenoylcysteine decarboxylase / phosphopantothenate---cysteine ligase: coaBC.
(4) Pantetheine 4'-phosphate <=> Dephospho-CoA. ATP + Pantetheine 4'-phosphate <=> Diphosphate + Dephospho-CoA (R03035, EC 2.7.7.3). Catalysed by pantetheine-phosphate adenylyltransferase: coaD (P1P91_12920).
(5) Dephospho-CoA <=> CoA. ATP + Dephospho-CoA <=> ADP + CoA (R00130, EC 2.7.1.24). Catalysed by dephospho-CoA kinase: coaE (P1P91_08820).

## Biotin biosynthesis, pimeloyl-ACP/CoA => biotin (module M00123, complete in this genome)
(1) Pimeloyl-[acyl-carrier protein] <=> 8-Amino-7-oxononanoate. Pimeloyl-[acyl-carrier protein] + L-Alanine <=> 8-Amino-7-oxononanoate + Acyl-carrier protein + CO2 (R10124, EC 2.3.1.47). Catalysed by 8-amino-7-oxononanoate synthase: bioF (P1P91_03850).
(2) New starting compound: Pimeloyl-CoA <=> 8-Amino-7-oxononanoate. Pimeloyl-CoA + L-Alanine <=> 8-Amino-7-oxononanoate + CoA + CO2 (R03210, EC 2.3.1.47). Catalysed by 8-amino-7-oxononanoate synthase: bioF.
(3) 8-Amino-7-oxononanoate <=> 7,8-Diaminononanoate. S-Adenosyl-L-methionine + 8-Amino-7-oxononanoate <=> S-Adenosyl-4-methylthio-2-oxobutanoate + 7,8-Diaminononanoate (R03231, EC 2.6.1.62). Catalysed by adenosylmethionine---8-amino-7-oxononanoate aminotransferase: bioA (P1P91_03830).
(4) 7,8-Diaminononanoate <=> Dethiobiotin. ATP + 7,8-Diaminononanoate + CO2 <=> ADP + Orthophosphate + Dethiobiotin (R03182, EC 6.3.3.3). Catalysed by dethiobiotin synthetase: bioD (P1P91_03835).
(5) Dethiobiotin <=> Biotin. Dethiobiotin + Sulfur donor + 2 S-Adenosyl-L-methionine + 2 e- + 2 H+ <=> Biotin + 2 L-Methionine + 2 5'-Deoxyadenosine (R01078, EC 2.8.1.6). Catalysed by biotin synthase: bioB (P1P91_03855).

## Denitrification, nitrate => nitrogen (module M00529, complete in this genome)
(1) Nitrate <=> Nitrite. Nitrite + Acceptor + H2O <=> Nitrate + Reduced acceptor (R00798, EC 1.7.99.-). Catalysed by nitrate reductase / nitrite oxidoreductase, alpha subunit: P1P91_09160; nitrate reductase / nitrite oxidoreductase, beta subunit: narH (P1P91_09155); nitrate reductase gamma subunit: narI (P1P91_09145).
(2) Nitrite <=> Nitric oxide. Nitric oxide + H2O + Ferricytochrome c <=> Nitrite + Ferrocytochrome c + H+ (R00783, EC 1.7.2.1). Catalysed by nitrite reductase (NO-forming) / hydroxylamine reductase: P1P91_11940. Alternatively: Nitric oxide + H2O + Oxidized azurin <=> Nitrite + Reduced azurin + H+ (R00785, EC 1.7.2.1). Catalysed by nitrite reductase (NO-forming) / hydroxylamine reductase: P1P91_11940.
(3) Nitric oxide <=> Nitrous oxide. 2 Nitric oxide + 2 Ferrocytochrome c + 2 H+ <=> Nitrous oxide + 2 Ferricytochrome c + H2O (R00294, EC 1.7.2.5). Catalysed by nitric oxide reductase subunit C: P1P91_13385; nitric oxide reductase subunit B: P1P91_13380.
(4) Nitrous oxide <=> Nitrogen. Nitrogen + 2 Ferricytochrome c + H2O <=> Nitrous oxide + 2 Ferrocytochrome c + 2 H+ (R02804, EC 1.7.2.4). Catalysed by nitrous-oxide reductase: nosZ (P1P91_11875).

## Molybdenum cofactor biosynthesis, GTP => molybdenum cofactor (module M00880, complete in this genome)
(1) GTP <=> (8S)-3',8-Cyclo-7,8-dihydroguanosine 5'-triphosphate. GTP + S-Adenosyl-L-methionine + Reduced acceptor <=> (8S)-3',8-Cyclo-7,8-dihydroguanosine 5'-triphosphate + 5'-Deoxyadenosine + L-Methionine + Acceptor (R09394, EC 4.1.99.22). Catalysed by GTP 3',8-cyclase: moaA (P1P91_14150).
(2) (8S)-3',8-Cyclo-7,8-dihydroguanosine 5'-triphosphate <=> Precursor Z. (8S)-3',8-Cyclo-7,8-dihydroguanosine 5'-triphosphate + H2O <=> Precursor Z + Diphosphate (R11372, EC 4.6.1.17). Catalysed by cyclic pyranopterin monophosphate synthase: moaC (P1P91_07685).
(3) Precursor Z <=> Molybdopterin. Precursor Z + 2 Thiocarboxy-[sulfur-carrier protein] <=> Molybdopterin + 2 Sulfur-carrier protein (R09395, EC 2.8.1.12). Catalysed by molybdopterin synthase catalytic subunit: moaE (P1P91_07690).
(4) Molybdopterin <=> Adenylated molybdopterin. ATP + Molybdopterin <=> Diphosphate + Adenylated molybdopterin (R09726, EC 2.7.7.75). Catalysed by molybdopterin adenylyltransferase: moaB (P1P91_14130).
(5) Adenylated molybdopterin <=> Molybdoenzyme molybdenum cofactor. Adenylated molybdopterin + Molybdate <=> Molybdoenzyme molybdenum cofactor + AMP + H2O (R09735, EC 2.10.1.1). Catalysed by molybdopterin molybdotransferase: P1P91_14125, P1P91_14145.

## Adenine ribonucleotide biosynthesis, IMP => ADP,ATP (module M00049, complete in this genome)
(1) IMP <=> N6-(1,2-Dicarboxyethyl)-AMP. GTP + IMP + L-Aspartate <=> GDP + Orthophosphate + N6-(1,2-Dicarboxyethyl)-AMP (R01135, EC 6.3.4.4). Catalysed by adenylosuccinate synthase: P1P91_06745.
(2) N6-(1,2-Dicarboxyethyl)-AMP <=> AMP. N6-(1,2-Dicarboxyethyl)-AMP <=> Fumarate + AMP (R01083, EC 4.3.2.2). Catalysed by adenylosuccinate lyase: purB.
(3) AMP <=> ADP. ATP + AMP <=> 2 ADP (R00127, EC 2.7.4.3). Catalysed by adenylate kinase: adk (P1P91_12580).
(4) ADP <=> ATP. ATP + NDP <=> ADP + Nucleoside triphosphate (R00331, EC 2.7.4.6). Catalysed by nucleoside-diphosphate kinase: ndk.

## CMP-KDO biosynthesis, ribulose-5P => CMP-KDO (module M00063, complete in this genome)
(1) D-Ribulose 5-phosphate <=> D-Arabinose 5-phosphate. D-Arabinose 5-phosphate <=> D-Ribulose 5-phosphate (R01530, EC 5.3.1.13). Catalysed by arabinose-5-phosphate isomerase: P1P91_06915.
(2) D-Arabinose 5-phosphate <=> 3-Deoxy-D-manno-octulosonate 8-phosphate. 3-Deoxy-D-manno-octulosonate 8-phosphate + Orthophosphate <=> Phosphoenolpyruvate + D-Arabinose 5-phosphate + H2O (R03254, EC 2.5.1.55). Catalysed by 2-dehydro-3-deoxyphosphooctonate aldolase (KDO 8-P synthase): kdsA (P1P91_11755).
(3) 3-Deoxy-D-manno-octulosonate 8-phosphate <=> 3-Deoxy-D-manno-octulosonate. 3-Deoxy-D-manno-octulosonate 8-phosphate + H2O <=> 3-Deoxy-D-manno-octulosonate + Orthophosphate (R03350, EC 3.1.3.45). Catalysed by 3-deoxy-D-manno-octulosonate 8-phosphate phosphatase (KDO 8-P phosphatase): P1P91_06910.
(4) 3-Deoxy-D-manno-octulosonate <=> CMP-3-deoxy-D-manno-octulosonate. CTP + 3-Deoxy-D-manno-octulosonate <=> Diphosphate + CMP-3-deoxy-D-manno-octulosonate (R03351, EC 2.7.7.38). Catalysed by 3-deoxy-manno-octulosonate cytidylyltransferase (CMP-KDO synthetase): kdsB (P1P91_07195).

## Histidine degradation, histidine => N-formiminoglutamate => glutamate (module M00045, complete in this genome)
(1) L-Histidine <=> Urocanate. L-Histidine <=> Urocanate + Ammonia (R01168, EC 4.3.1.3). Catalysed by histidine ammonia-lyase: hutH (P1P91_08300).
(2) Urocanate <=> 4-Imidazolone-5-propanoate. 4-Imidazolone-5-propanoate <=> Urocanate + H2O (R02914, EC 4.2.1.49). Catalysed by urocanate hydratase: hutU (P1P91_08335).
(3) 4-Imidazolone-5-propanoate <=> N-Formimino-L-glutamate. 4-Imidazolone-5-propanoate + H2O <=> N-Formimino-L-glutamate (R02288, EC 3.5.2.7). Catalysed by imidazolonepropionase: hutI (P1P91_08345).
(4) N-Formimino-L-glutamate <=> N-Formyl-L-glutamate. Reaction R02286. No gene is listed for this step.
(5) N-Formyl-L-glutamate <=> L-Glutamate. Reaction R00525. No gene is listed for this step.
  Alternative to steps 4-5: N-Formimino-L-glutamate <=> L-Glutamate. N-Formimino-L-glutamate + H2O <=> L-Glutamate + Formamide (R02285, EC 3.5.3.8). Catalysed by formiminoglutamase: hutG (P1P91_08340).

## Assimilatory sulfate reduction, sulfate => H2S (module M00176, complete in this genome)
(1) Sulfate <=> Adenylyl sulfate. ATP + Sulfate <=> Diphosphate + Adenylyl sulfate (R00529, EC 2.7.7.4). Catalysed by bifunctional enzyme CysN/CysC: cysN (P1P91_05750); sulfate adenylyltransferase subunit 2: cysD (P1P91_05745); sulfate adenylyltransferase: P1P91_07640.
(2) Adenylyl sulfate <=> 3'-Phosphoadenylyl sulfate. ATP + Adenylyl sulfate <=> ADP + 3'-Phosphoadenylyl sulfate (R00509, EC 2.7.1.25). Catalysed by bifunctional enzyme CysN/CysC: cysN.
(3) 3'-Phosphoadenylyl sulfate <=> Sulfite. Thioredoxin + 3'-Phosphoadenylyl sulfate <=> Thioredoxin disulfide + Sulfite + Adenosine 3',5'-bisphosphate (R02021, EC 1.8.4.8). Catalysed by phosphoadenosine phosphosulfate reductase: P1P91_10300.
(4) Sulfite <=> Hydrogen sulfide. Hydrogen sulfide + 3 NADP+ + 3 H2O <=> Sulfite + 3 NADPH + 3 H+ (R00858, EC 1.8.1.2). Catalysed by sulfite reductase (NADPH) flavoprotein alpha-component: P1P91_01510; sulfite reductase (NADPH) hemoprotein beta-component: cysI (P1P91_01505).

## Glycine cleavage system (module M00621, complete in this genome)
(1) Glycine + Lipoylprotein <=> [Protein]-S8-aminomethyldihydrolipoyllysine + CO2 (R03425, EC 1.4.4.2). Catalysed by glycine cleavage system P protein (glycine dehydrogenase): gcvP (P1P91_08690).
(2) [Protein]-S8-aminomethyldihydrolipoyllysine + Tetrahydrofolate <=> Dihydrolipoylprotein + 5,10-Methylenetetrahydrofolate + Ammonia (R04125, EC 2.1.2.10). Catalysed by glycine cleavage system T protein (aminomethyltransferase): gcvT (P1P91_08675).
(3) Dihydrolipoylprotein <=> Lipoylprotein. Dihydrolipoylprotein + NAD+ <=> Lipoylprotein + NADH + H+ (R03815, EC 1.8.1.4). Catalysed by dihydrolipoyl dehydrogenase: P1P91_05665, lpdA, P1P91_14470.
(4) From the substrate of step 2: Glycine + Tetrahydrofolate <=> Ammonia + 5,10-Methylenetetrahydrofolate. Glycine + Tetrahydrofolate + NAD+ <=> 5,10-Methylenetetrahydrofolate + Ammonia + CO2 + NADH + H+ (R01221, EC 1.4.1.27). Catalysed by glycine cleavage system P protein (glycine dehydrogenase): gcvP; dihydrolipoyl dehydrogenase: P1P91_05665, lpdA, P1P91_14470; glycine cleavage system T protein (aminomethyltransferase): gcvT; glycine cleavage system H protein: gcvH (P1P91_08685), P1P91_13415.

## Leucine biosynthesis, 2-oxoisovalerate => 2-oxoisocaproate (module M00432, complete in this genome)
(1) 3-Methyl-2-oxobutanoic acid + Acetyl-CoA <=> alpha-Isopropylmalate. alpha-Isopropylmalate + CoA <=> Acetyl-CoA + 3-Methyl-2-oxobutanoic acid + H2O (R01213, EC 2.3.3.13). Catalysed by 2-isopropylmalate synthase: leuA (P1P91_06580).
(2) alpha-Isopropylmalate => (2R,3S)-3-Isopropylmalate. alpha-Isopropylmalate <=> 2-Isopropylmaleate + H2O (R03968, EC 4.2.1.33). Catalysed by 3-isopropylmalate/(R)-2-methylmalate dehydratase large subunit: leuC (P1P91_09480); 3-isopropylmalate/(R)-2-methylmalate dehydratase small subunit: leuD (P1P91_09475). Then: (2R,3S)-3-Isopropylmalate <=> 2-Isopropylmaleate + H2O (R04001, EC 4.2.1.33). Catalysed by 3-isopropylmalate/(R)-2-methylmalate dehydratase large subunit: leuC; 3-isopropylmalate/(R)-2-methylmalate dehydratase small subunit: leuD.
(3) (2R,3S)-3-Isopropylmalate <=> 4-Methyl-2-oxopentanoate. (2R,3S)-3-Isopropylmalate + NAD+ <=> (2S)-2-Isopropyl-3-oxosuccinate + NADH + H+ (R04426, EC 1.1.1.85). Catalysed by 3-isopropylmalate dehydrogenase: leuB (P1P91_09470). Then: 4-Methyl-2-oxopentanoate + CO2 <=> (2S)-2-Isopropyl-3-oxosuccinate (R01652). Non-enzymatic.

## Fatty acid biosynthesis, initiation (module M00082, complete in this genome)
(1) Acetyl-CoA <=> Malonyl-CoA. ATP + Acetyl-CoA + HCO3- <=> ADP + Orthophosphate + Malonyl-CoA (R00742, EC 6.4.1.2). Catalysed by acetyl-CoA carboxylase, biotin carboxylase subunit: accC (P1P91_08995); acetyl-CoA carboxylase carboxyl transferase subunit alpha: P1P91_03605; acetyl-CoA carboxylase carboxyl transferase subunit beta: accD (P1P91_09435); acetyl-CoA carboxylase biotin carboxyl carrier protein: accB (P1P91_08990).
(2) Malonyl-CoA <=> Malonyl-[acyl-carrier protein]. Malonyl-CoA + Acyl-carrier protein <=> CoA + Malonyl-[acyl-carrier protein] (R01626, EC 2.3.1.39). Catalysed by [acyl-carrier-protein] S-malonyltransferase: fabD (P1P91_07245).
(3) From the substrate of step 1: Acetyl-CoA <=> Acetyl-[acyl-carrier protein]. Reaction R01624. No gene is listed for this step.
(4) Acetyl-[acyl-carrier protein] + Malonyl-[acyl-carrier protein] <=> Acetoacetyl-[acp]. Reaction R04355 (fabB, fabF), as in step 1 of module M00083.
  Alternative to steps 3-4: Acetyl-CoA + Malonyl-[acyl-carrier protein] <=> Acetoacetyl-[acp]. Acetyl-CoA + Malonyl-[acyl-carrier protein] <=> Acetoacetyl-[acp] + CoA + CO2 (R10707, EC 2.3.1.180). Catalysed by acetoacetyl-[acyl-carrier protein] synthase: P1P91_12915.

## dTDP-L-Rha biosynthesis, Glc-1P => dTDP-L-Rha (module M00793, complete in this genome)
(1) D-Glucose 1-phosphate <=> dTDP-glucose. dTTP + D-Glucose 1-phosphate <=> Diphosphate + dTDP-glucose (R02328, EC 2.7.7.24). Catalysed by glucose-1-phosphate thymidylyltransferase: rfbA (P1P91_06050).
(2) dTDP-glucose <=> dTDP-4-oxo-6-deoxy-D-glucose. dTDP-glucose <=> dTDP-4-oxo-6-deoxy-D-glucose + H2O (R06513, EC 4.2.1.46). Catalysed by dTDP-glucose 4,6-dehydratase: rfbB (P1P91_06040).
(3) dTDP-4-oxo-6-deoxy-D-glucose <=> dTDP-4-dehydro-beta-L-rhamnose (R06514, EC 5.1.3.13). Catalysed by dTDP-4-dehydrorhamnose 3,5-epimerase: rfbC (P1P91_05720).
(4) dTDP-4-dehydro-beta-L-rhamnose <=> dTDP-L-rhamnose. dTDP-L-rhamnose + NADP+ <=> dTDP-4-dehydro-beta-L-rhamnose + NADPH + H+ (R02777, EC 1.1.1.133). Catalysed by dTDP-4-dehydrorhamnose reductase: P1P91_02055, rfbD (P1P91_06045).

## Lipoic acid biosynthesis, plants and bacteria, octanoyl-ACP => dihydrolipoyl-E2/H (module M00881, complete in this genome)
(1) Octanoyl-[acp] <=> [Lipoyl-carrier protein E2]-N6-octanoyl-L-lysine. Octanoyl-[acp] + Lipoyl-carrier protein E2 <=> [Lipoyl-carrier protein E2]-N6-octanoyl-L-lysine + Acyl-carrier protein (R12427, EC 2.3.1.181). Catalysed by lipoyl(octanoyl) transferase: lipB (P1P91_09625).
(2) [Lipoyl-carrier protein E2]-N6-octanoyl-L-lysine <=> Enzyme N6-(dihydrolipoyl)lysine. [Lipoyl-carrier protein E2]-N6-octanoyl-L-lysine + [Fe-S] cluster scaffold protein carrying a [4Fe-4S]2+ cluster + 2 S-Adenosyl-L-methionine + 2 Reduced [2Fe-2S] ferredoxin + 8 H+ <=> Enzyme N6-(dihydrolipoyl)lysine + [Fe-S] cluster scaffold protein + 2 Hydrogen sulfide + 4 Fe2+ + 2 L-Methionine + 2 5'-Deoxyadenosine + 2 Oxidized [2Fe-2S] ferredoxin (R12423, EC 2.8.1.8). Catalysed by lipoyl synthase: lipA (P1P91_09620).
(3) From the substrate of step 1: Octanoyl-[acp] <=> [Glycine cleavage system H]-N6-octanoyl-L-lysine. Octanoyl-[acp] + Glycine cleavage system H <=> [Glycine cleavage system H]-N6-octanoyl-L-lysine + Acyl-carrier protein (R12428, EC 2.3.1.181). Catalysed by lipoyl(octanoyl) transferase: lipB.
(4) [Glycine cleavage system H]-N6-octanoyl-L-lysine <=> Dihydrolipoylprotein. [Glycine cleavage system H]-N6-octanoyl-L-lysine + [Fe-S] cluster scaffold protein carrying a [4Fe-4S]2+ cluster + 2 S-Adenosyl-L-methionine + 2 Reduced [2Fe-2S] ferredoxin + 8 H+ <=> Dihydrolipoylprotein + [Fe-S] cluster scaffold protein + 2 Hydrogen sulfide + 4 Fe2+ + 2 L-Methionine + 2 5'-Deoxyadenosine + 2 Oxidized [2Fe-2S] ferredoxin (R12424, EC 2.8.1.8). Catalysed by lipoyl synthase: lipA.

## Guanine ribonucleotide degradation, GMP => Urate (module M00959, complete in this genome)
(1) GMP <=> Guanosine. GMP + H2O <=> Guanosine + Orthophosphate (R01227, EC 3.1.3.5, 3.1.3.-). Catalysed by 5'/3'-nucleotidase: surE; GMP/IMP 5'-nucleotidase: yrfG.
(2) Guanosine <=> Guanine. Guanosine + Orthophosphate <=> Guanine + alpha-D-Ribose 1-phosphate (R02147, EC 2.4.2.1). Catalysed by purine-nucleoside/S-methyl-5'-thioadenosine phosphorylase / adenosine deaminase: pgeF.
(3) Guanine <=> Xanthine. Guanine + H2O <=> Xanthine + Ammonia (R01676, EC 3.5.4.3). Catalysed by guanine deaminase: guaD (P1P91_01810).
(4) Xanthine <=> Urate. Reaction R02103 (xdhA, xdhB), as in step 7 of module M00958.

## Thiamine salvage pathway, HMP/HET => TMP (module M00899, complete in this genome)
(1) 5-(2-Hydroxyethyl)-4-methylthiazole <=> 4-Methyl-5-(2-phosphooxyethyl)thiazole. ATP + 5-(2-Hydroxyethyl)-4-methylthiazole <=> ADP + 4-Methyl-5-(2-phosphooxyethyl)thiazole (R04448, EC 2.7.1.50). Catalysed by hydroxyethylthiazole kinase: thiM (P1P91_02400).
(2) New starting compound: 4-Amino-5-hydroxymethyl-2-methylpyrimidine <=> 4-Amino-2-methyl-5-(phosphooxymethyl)pyrimidine. ATP + 4-Amino-5-hydroxymethyl-2-methylpyrimidine <=> ADP + 4-Amino-2-methyl-5-(phosphooxymethyl)pyrimidine (R03471, EC 2.7.1.49). Catalysed by hydroxymethylpyrimidine/phosphomethylpyrimidine kinase: P1P91_00540, thiD (P1P91_01725).
(3) 4-Amino-2-methyl-5-(phosphooxymethyl)pyrimidine <=> 4-Amino-5-hydroxymethyl-2-methylpyrimidine diphosphate. ATP + 4-Amino-2-methyl-5-(phosphooxymethyl)pyrimidine <=> ADP + 4-Amino-5-hydroxymethyl-2-methylpyrimidine diphosphate (R04509, EC 2.7.4.7). Catalysed by hydroxymethylpyrimidine/phosphomethylpyrimidine kinase: P1P91_00540, thiD.
(4) 4-Amino-5-hydroxymethyl-2-methylpyrimidine diphosphate + 4-Methyl-5-(2-phosphooxyethyl)thiazole <=> Thiamin monophosphate. 4-Amino-5-hydroxymethyl-2-methylpyrimidine diphosphate + 4-Methyl-5-(2-phosphooxyethyl)thiazole <=> Diphosphate + Thiamin monophosphate (R03223, EC 2.5.1.3). Catalysed by thiamine-phosphate pyrophosphorylase: thiE (P1P91_02395).

## UDP-GalNAcA biosynthesis, UDP-GlcNAc => UDP-GalNAcA (module M01036, complete in this genome)
(1) UDP-N-acetyl-alpha-D-glucosamine <=> UDP-N-acetyl-2-amino-2-deoxy-D-glucuronate. UDP-N-acetyl-alpha-D-glucosamine + 2 NAD+ + H2O <=> UDP-N-acetyl-2-amino-2-deoxy-D-glucuronate + 2 NADH + 2 H+ (R00421, EC 1.1.1.136). Catalysed by UDP-N-acetyl-D-glucosamine/UDP-N-acetyl-D-galactosamine dehydrogenase: tviB (P1P91_00215).
(2) UDP-N-acetyl-2-amino-2-deoxy-D-glucuronate <=> UDP-N-acetyl-D-galactosaminuronic acid (R08706, EC 5.1.3.45). Catalysed by UDP-N-acetylglucosamine/UDP-N-acetyl-alpha-D-glucosaminouronate 4-epimerase: P1P91_00210.
(3) From the substrate of step 1: UDP-N-acetyl-alpha-D-glucosamine <=> UDP-N-acetyl-D-galactosamine (R00418, EC 5.1.3.7). Catalysed by UDP-N-acetylglucosamine/UDP-N-acetyl-alpha-D-glucosaminouronate 4-epimerase: P1P91_00210.
(4) UDP-N-acetyl-D-galactosamine <=> UDP-N-acetyl-D-galactosaminuronic acid. UDP-N-acetyl-D-galactosamine + 2 NAD+ + H2O <=> UDP-N-acetyl-D-galactosaminuronic acid + 2 NADH + 2 H+ (R06894, EC 1.1.1.-). Catalysed by UDP-N-acetyl-D-glucosamine/UDP-N-acetyl-D-galactosamine dehydrogenase: tviB.

## UDP-MurNAc biosynthesis, anhMurNAc => UDP-MurNAc (module M00996, complete in this genome)
(1) 1,6-Anhydro-N-acetyl-beta-muramate <=> N-Acetylmuramic acid 6-phosphate. ATP + 1,6-Anhydro-N-acetyl-beta-muramate + H2O <=> ADP + N-Acetylmuramic acid 6-phosphate (R12755, EC 2.7.1.170). Catalysed by anhydro-N-acetylmuramic acid kinase: P1P91_03020.
(2) N-Acetylmuramic acid 6-phosphate <=> N-Acetylmuramate. N-Acetylmuramic acid 6-phosphate + H2O <=> N-Acetylmuramate + Orthophosphate (R11785, EC 3.1.3.105). Catalysed by N-acetyl-D-muramate 6-phosphate phosphatase: P1P91_08465.
(3) N-Acetylmuramate <=> N-Acetylmuramic acid alpha-1-phosphate. N-Acetylmuramate + ATP <=> N-Acetylmuramic acid alpha-1-phosphate + ADP (R11024, EC 2.7.1.221). Catalysed by N-acetylmuramate 1-kinase: P1P91_04255.
(4) N-Acetylmuramic acid alpha-1-phosphate <=> UDP-N-acetylmuramate. N-Acetylmuramic acid alpha-1-phosphate + UTP <=> UDP-N-acetylmuramate + Diphosphate (R11025, EC 2.7.7.99). Catalysed by N-acetyl-alpha-D-muramate 1-phosphate uridylyltransferase: P1P91_04250.

## Serine biosynthesis, glycerate-3P => serine (module M00020, complete in this genome)
(1) 3-Phospho-D-glycerate <=> 3-Phosphonooxypyruvate. 3-Phospho-D-glycerate + NAD+ <=> 3-Phosphonooxypyruvate + NADH + H+ (R01513, EC 1.1.1.95). Catalysed by D-3-phosphoglycerate dehydrogenase / 2-oxoglutarate reductase: serA (P1P91_01905).
(2) 3-Phosphonooxypyruvate <=> O-Phospho-L-serine. O-Phospho-L-serine + 2-Oxoglutarate <=> 3-Phosphonooxypyruvate + L-Glutamate (R04173, EC 2.6.1.52). Catalysed by phosphoserine aminotransferase: serC.
(3) O-Phospho-L-serine <=> L-Serine. O-Phospho-L-serine + H2O <=> L-Serine + Orthophosphate (R00582, EC 3.1.3.3). Catalysed by phosphoserine phosphatase: serB (P1P91_06545).

## Proline biosynthesis, glutamate => proline (module M00015, complete in this genome)
(1) L-Glutamate <=> L-Glutamyl 5-phosphate. ATP + L-Glutamate <=> ADP + L-Glutamyl 5-phosphate (R00239, EC 2.7.2.11). Catalysed by glutamate 5-kinase: proB (P1P91_02560).
(2) L-Glutamyl 5-phosphate <=> L-Glutamate 5-semialdehyde. L-Glutamate 5-semialdehyde + Orthophosphate + NADP+ <=> L-Glutamyl 5-phosphate + NADPH + H+ (R03313, EC 1.2.1.41). Catalysed by glutamate-5-semialdehyde dehydrogenase: P1P91_09675.
(3) L-Glutamate 5-semialdehyde <=> (S)-1-Pyrroline-5-carboxylate. L-Glutamate 5-semialdehyde <=> (S)-1-Pyrroline-5-carboxylate + H2O (R03314). Non-enzymatic.
(4) (S)-1-Pyrroline-5-carboxylate <=> L-Proline. L-Proline + NADP+ <=> (S)-1-Pyrroline-5-carboxylate + NADPH + H+ (R01251, EC 1.5.1.2). Catalysed by pyrroline-5-carboxylate reductase: proC (P1P91_03000).

## Betaine biosynthesis, choline => betaine (module M00555, complete in this genome)
(1) Choline <=> Betaine aldehyde. Choline + Acceptor <=> Betaine aldehyde + Reduced acceptor (R01025, EC 1.1.99.1). Catalysed by choline dehydrogenase: betA (P1P91_09355).
(2) Betaine aldehyde <=> Betaine. Betaine aldehyde + NAD+ + H2O <=> Betaine + NADH + 2 H+ (R02565, EC 1.2.1.8). Catalysed by betaine-aldehyde dehydrogenase: betB (P1P91_09350). Alternatively: Betaine aldehyde + NADP+ + H2O <=> Betaine + NADPH + 2 H+ (R02566, EC 1.2.1.8). Catalysed by betaine-aldehyde dehydrogenase: betB.

## Phosphatidylcholine (PC) biosynthesis, PE => PC (module M00091, complete in this genome)
(1) Phosphatidylethanolamine <=> Phosphatidyl-N-methylethanolamine. S-Adenosyl-L-methionine + Phosphatidylethanolamine <=> S-Adenosyl-L-homocysteine + Phosphatidyl-N-methylethanolamine (R02056, EC 2.1.1.17). Catalysed by phosphatidylethanolamine/phosphatidyl-N-methylethanolamine N-methyltransferase: P1P91_03785.
(2) Phosphatidyl-N-methylethanolamine <=> Phosphatidyl-N-dimethylethanolamine. S-Adenosyl-L-methionine + Phosphatidyl-N-methylethanolamine <=> S-Adenosyl-L-homocysteine + Phosphatidyl-N-dimethylethanolamine (R03424, EC 2.1.1.71). Catalysed by phosphatidylethanolamine/phosphatidyl-N-methylethanolamine N-methyltransferase: P1P91_03785.
(3) Phosphatidyl-N-dimethylethanolamine <=> Phosphatidylcholine. S-Adenosyl-L-methionine + Phosphatidyl-N-dimethylethanolamine <=> S-Adenosyl-L-homocysteine + Phosphatidylcholine (R01320, EC 2.1.1.71). Catalysed by phosphatidylethanolamine/phosphatidyl-N-methylethanolamine N-methyltransferase: P1P91_03785.

## Phosphatidylethanolamine (PE) biosynthesis, PA => PS => PE (module M00093, complete in this genome)
(1) Phosphatidate <=> CDP-diacylglycerol. CTP + Phosphatidate <=> Diphosphate + CDP-diacylglycerol (R01799, EC 2.7.7.41). Catalysed by phosphatidate cytidylyltransferase: P1P91_03550.
(2) CDP-diacylglycerol <=> Phosphatidylserine. CDP-diacylglycerol + L-Serine <=> CMP + Phosphatidylserine (R01800, EC 2.7.8.8). Catalysed by CDP-diacylglycerol---serine O-phosphatidyltransferase: pssA (P1P91_13600).
(3) Phosphatidylserine <=> Phosphatidylethanolamine. Phosphatidylserine <=> Phosphatidylethanolamine + CO2 (R02055, EC 4.1.1.65). Catalysed by phosphatidylserine decarboxylase: asd (P1P91_06670).

## Arginine biosynthesis, ornithine => arginine (module M00844, complete in this genome)
(1) Carbamoyl phosphate + L-Ornithine <=> L-Citrulline. Carbamoyl phosphate + L-Ornithine <=> Orthophosphate + L-Citrulline (R01398, EC 2.1.3.3). Catalysed by ornithine carbamoyltransferase: argF (P1P91_10180).
(2) L-Citrulline + L-Aspartate <=> N-(L-Arginino)succinate. ATP + L-Citrulline + L-Aspartate <=> AMP + Diphosphate + N-(L-Arginino)succinate (R01954, EC 6.3.4.5). Catalysed by argininosuccinate synthase: P1P91_08955.
(3) N-(L-Arginino)succinate <=> L-Arginine + Fumarate. N-(L-Arginino)succinate <=> Fumarate + L-Arginine (R01086, EC 4.3.2.1). Catalysed by argininosuccinate lyase: argH (P1P91_01570).

## Glutathione biosynthesis, glutamate => glutathione (module M00118, complete in this genome)
(1) L-Glutamate <=> gamma-L-Glutamyl-L-cysteine. ATP + L-Glutamate + L-Cysteine <=> ADP + Orthophosphate + gamma-L-Glutamyl-L-cysteine (R00894, EC 6.3.2.2). Catalysed by glutamate---cysteine ligase: gshA (P1P91_06180).
(2) gamma-L-Glutamyl-L-cysteine <=> Glutathione. ATP + gamma-L-Glutamyl-L-cysteine + Glycine <=> ADP + Orthophosphate + Glutathione (R00497, EC 6.3.2.3). Catalysed by glutathione synthase: gshB (P1P91_14695).

## Proline degradation, proline => glutamate (module M00970, complete in this genome)
(1) L-Proline <=> (S)-1-Pyrroline-5-carboxylate. L-Proline + Quinone <=> (S)-1-Pyrroline-5-carboxylate + Hydroquinone (R01253, EC 1.5.5.2). Catalysed by RHH-type transcriptional regulator, proline utilization regulon repressor / proline dehydrogenase / delta 1-pyrroline-5-carboxylate dehydrogenase: putA (P1P91_09890).
(2) (S)-1-Pyrroline-5-carboxylate <=> L-Glutamate 5-semialdehyde. L-Glutamate 5-semialdehyde <=> (S)-1-Pyrroline-5-carboxylate + H2O (R03314). Non-enzymatic.
